Path2Models BMID000000140207: Fatty acid degradation
Organism: Rickettsia prowazekii (strain Madrid E)
19 reactions and 3 genes.
The model assigns no subsystems; reactions are grouped by the KEGG pathway of their KEGG reaction, so a group may be only a fragment of its pathway. Arrows are two-way because the pipeline did not curate directions.

reaction | equation | compartment | EC | gene rule | PMID
MNXR2899_i: (S)-3-Hydroxybutanoyl-CoA:NAD+ oxidoreductase | H(+) + NADH(2-) + acetoacetyl-CoA(4-) ⇌ (S)-3-hydroxybutanoyl-CoA(4-) + NAD(+) | intracellular | 1.1.1.157, 1.1.1.211, 1.1.1.35 | RP560 | -
MNXR1863_i: (S)-3-Hydroxybutanoyl-CoA hydro-lyase | H2O + crotonoyl-CoA(4-) ⇌ (S)-3-hydroxybutanoyl-CoA(4-) | intracellular | 4.2.1.-, 4.2.1.116, 4.2.1.17, 4.2.1.55 | RP560 | -
MNXR6494_i: (S)-3-Hydroxybutanoyl-CoA 3-epimerase | (R)-3-hydroxybutanoyl-CoA(4-) ⇌ (S)-3-hydroxybutanoyl-CoA(4-) | intracellular | 5.1.2.3 | RP560 | -
MNXR2901_i: (S)-hydroxyhexanoyl-CoA:NAD+ oxidoreductase | H(+) + NADH(2-) + 3-oxohexanoyl-CoA ⇌ (S)-3-hydroxyhexanoyl-CoA + NAD(+) | intracellular | 1.1.1.211, 1.1.1.35 | RP560 | -
MNXR1866_i: (S)-Hydroxyhexanoyl-CoA hydro-lyase | H2O + trans-hex-2-enoyl-CoA ⇌ (S)-3-hydroxyhexanoyl-CoA | intracellular | 4.2.1.-, 4.2.1.17, 4.2.1.74 | RP560 | -
MNXR2902_i: (S)-hydroxyoctanoyl-CoA:NAD+ oxidoreductase | H(+) + NADH(2-) + 3-oxooctanoyl-CoA ⇌ (S)-3-hydroxyoctanoyl-CoA + NAD(+) | intracellular | 1.1.1.211, 1.1.1.35 | RP560 | -
MNXR1867_i: (S)-Hydroxyoctanoyl-CoA hydro-lyase | H2O + trans-oct-2-enoyl-CoA ⇌ (S)-3-hydroxyoctanoyl-CoA | intracellular | 4.2.1.17, 4.2.1.74 | RP560 | -
MNXR2903_i: (S)-hydroxydecanoyl-CoA:NAD+ oxidoreductase | H(+) + NADH(2-) + 3-oxodecanoyl-CoA ⇌ (S)-3-hydroxydecanoyl-CoA + NAD(+) | intracellular | 1.1.1.211, 1.1.1.35 | RP560 | -
MNXR1868_i: (S)-Hydroxydecanoyl-CoA hydro-lyase | H2O + trans-dec-2-enoyl-CoA ⇌ (S)-3-hydroxydecanoyl-CoA | intracellular | 4.2.1.17, 4.2.1.74 | RP560 | -
MNXR2904_i: (S)-3-hydroxydodecanoyl-CoA:NAD+ oxidoreductase | H(+) + NADH(2-) + 3-oxolauroyl-CoA ⇌ (S)-3-hydroxylauroyl-CoA + NAD(+) | intracellular | 1.1.1.211, 1.1.1.35 | RP560 | -
MNXR1869_i: (S)-3-Hydroxydodecanoyl-CoA hydro-lyase | H2O + trans-dodec-2-enoyl-CoA(4-) ⇌ (S)-3-hydroxylauroyl-CoA | intracellular | 4.2.1.17, 4.2.1.74 | RP560 | -
MNXR2905_i: (S)-3-Hydroxytetradecanoyl-CoA:NAD+ oxidoreductase | H(+) + NADH(2-) + 3-oxotetradecanoyl-CoA ⇌ (S)-3-hydroxytetradecanoyl-CoA + NAD(+) | intracellular | 1.1.1.211, 1.1.1.35 | RP560 | -
MNXR1870_i: (S)-3-Hydroxytetradecanoyl-CoA hydro-lyase | H2O + trans-tetradec-2-enoyl-CoA ⇌ (S)-3-hydroxytetradecanoyl-CoA | intracellular | 4.2.1.17, 4.2.1.74 | RP560 | -
MNXR2906_i: (S)-3-Hydroxyhexadecanoyl-CoA:NAD+ oxidoreductase | H(+) + NADH(2-) + 3-oxopalmitoyl-CoA(4-) ⇌ NAD(+) + (S)-3-hydroxypalmitoyl-CoA | intracellular | 1.1.1.211, 1.1.1.35 | RP560 | -
MNXR1871_i: (S)-3-Hydroxyhexadecanoyl-CoA hydro-lyase | H2O + (E)-hexadec-2-enoyl-CoA ⇌ (S)-3-hydroxypalmitoyl-CoA | intracellular | 4.2.1.17, 4.2.1.74 | RP560 | -
MNXR59248_i: Long-chain-fatty-acid:[acyl-carrier-protein] ligase (AMP-forming) | ATP + oleate + holo-[acyl-carrier protein] ⇌ diphosphate(3-) + AMP + acyl-[acyl-carrier protein] | intracellular | 6.2.1.20 | RP620 | -
MNXR41664_i: cis,cis-3,6-Dodecadienoyl-CoA delta3-cis-delta2-trans-isomerase | trans,cis-Lauro-2,6-dienoyl-CoA ⇌ cis,cis-3,6-Dodecadienoyl-CoA | intracellular | 5.3.3.8 | RP560 | -
MNXR343_i: butanoyl-CoA:acetyl-CoA C-butanoyltransferase | CoA + 3-oxohexanoyl-CoA ⇌ acetyl-CoA(4-) + butanoyl-CoA | intracellular | 2.3.1.155, 2.3.1.16, 2.3.1.9 | RP737 | -
MNXR341_i: Acetyl-CoA:acetyl-CoA C-acetyltransferase | CoA + acetoacetyl-CoA(4-) ⇌ 2 acetyl-CoA(4-) | intracellular | 2.3.1.16, 2.3.1.9 | RP737 | -